Cardiolipin Biosynthesis CL(i-14:0/i-15:0/a-21:0/a-25:0)[rac] (SMP0434939)

Organism: Homo sapiens
Category: Metabolite Pathway / Metabolic

Summary
Cardiolipin (CL) is an important component of the inner mitochondrial membrane where it constitutes about 20% of the total lipid composition. It is essential for the optimal function of numerous enzymes that are involved in mitochondrial energy metabolism (Wikipedia). Cardiolipin biosynthesis occurs mainly in the mitochondria, but there also exists an alternative synthesis route for CDP-diacylglycerol that takes place in the endoplasmic reticulum. This second route may supplement this pathway. All membrane-localized enzymes are coloured dark green in the image. First, dihydroxyacetone phosphate (or glycerone phosphate) from glycolysis is used by the cytosolic enzyme glycerol-3-phosphate dehydrogenase [NAD(+)] to synthesize sn-glycerol 3-phosphate. Second, the mitochondrial outer membrane enzyme glycerol-3-phosphate acyltransferase esterifies an acyl-group to the sn-1 position of sn-glycerol 3-phosphate to form 1-acyl-sn-glycerol 3-phosphate (lysophosphatidic acid or LPA). Third, the enzyme 1-acyl-sn-glycerol-3-phosphate acyltransferase converts LPA into phosphatidic acid (PA or 1,2-diacyl-sn-glycerol 3-phosphate) by esterifying an acyl-group to the sn-2 position of the glycerol backbone. PA is then transferred to the inner mitochondrial membrane to continue cardiolipin synthesis. Fourth, magnesium-dependent phosphatidate cytidylyltransferase catalyzes the conversion of PA into CDP-diacylglycerol. Fifth, CDP-diacylglycerol--glycerol-3-phosphate 3-phosphatidyltransferase synthesizes phosphatidylglycerophosphate (PGP). Sixth, phosphatidylglycerophosphatase and protein-tyrosine phosphatase dephosphorylates PGP to form phosphatidylglycerol (PG). Last, cardiolipin synthase catalyzes the synthesis of cardiolipin by transferring a phosphatidyl group from a second CDP-diacylglycerol to PG. It requires a divalent metal cation cofactor.

Proteins
Glycerol-3-phosphate dehydrogenase [NAD(+)], cytoplasmic (GPD1, P21695); 1-Acyl-sn-glycerol-3-phosphate acyltransferase epsilon (AGPAT5, Q9NUQ2); Phosphatidate cytidylyltransferase 2 (CDS2, O95674); CDP-diacylglycerol--glycerol-3-phosphate 3-phosphatidyltransferase, mitochondrial (PGS1, Q32NB8); Phosphatidylglycerophosphatase and protein-tyrosine phosphatase 1 (PTPMT1, Q8WUK0); Cardiolipin synthase (CRLS1, Q9UJA2); Glycerol-3-phosphate acyltransferase

Genes in the diagram
GPAM

Metabolites
CDP-DG(a-21:0/a-25:0); CDP-DG(i-14:0/i-15:0); Coenzyme A; Cytidine monophosphate; Cytidine triphosphate; Dihydroxyacetone phosphate; Glycerol 3-phosphate; Hydrogen Ion; Isopentadecanoyl-CoA; Isotetradecanoyl-CoA; LysoPA(i-14:0/0:0); NAD; NADH; PA(i-14:0/i-15:0); PG(16:0/16:0); PGP(i-14:0/i-15:0); Phosphate; Pyrophosphate; Water

Reactions among these elements
1. Dihydroxyacetone phosphate + NADH => Glycerol 3-phosphate + NAD; catalyst: Glycerol-3-phosphate dehydrogenase [NAD(+)], cytoplasmic (GPD1)
2. Isotetradecanoyl-CoA + Glycerol 3-phosphate => Coenzyme A + LysoPA(i-14:0/0:0); catalyst: Glycerol-3-phosphate acyltransferase (GPAM)
3. LysoPA(i-14:0/0:0) + Isopentadecanoyl-CoA => PA(i-14:0/i-15:0) + Coenzyme A; catalyst: 1-Acyl-sn-glycerol-3-phosphate acyltransferase epsilon (AGPAT5)
4. Cytidine triphosphate + PA(i-14:0/i-15:0) => Pyrophosphate + CDP-DG(i-14:0/i-15:0); catalyst: Phosphatidate cytidylyltransferase 2 (CDS2)
5. CDP-DG(i-14:0/i-15:0) + Glycerol 3-phosphate => PGP(i-14:0/i-15:0) + Cytidine monophosphate; catalyst: CDP-diacylglycerol--glycerol-3-phosphate 3-phosphatidyltransferase, mitochondrial (PGS1)

References
PMID 16678169, PMID 21173190, PMID 22409430, PMID 18238778, PMID 24549054, PMID 7772607, PMID 14702039, PMID 17974005